e_coli_core_ishii (gabrieletaz/MINN): Anaplerotic Reactions
Organism: Escherichia coli str. K-12 substr. MG1655
6 reactions and 7 genes.
The model file names no subsystems; reactions are grouped by the subsystem or pathway that their identifiers have in BiGG, VMH, KEGG or MetaCyc, so a group may be only a fragment of its pathway.

1. Isocitrate lyase (ICL), EC 4.1.3.1
   Isocitrate -> Glyoxylate + Succinate  (cytosol)
   Genes: aceA [b4015]

2. Malate synthase (MALS), EC 2.3.3.9
   Acetyl-CoA + Glyoxylate + H2O -> Coenzyme A + H+ + L-Malate  (cytosol)
   Genes: aceB [b4014] or glcB [b2976]

3. Malic enzyme (NAD) (ME1), EC 1.1.1.38, 1.1.1.39
   L-Malate + Nicotinamide adenine dinucleotide -> CO2 + Nicotinamide adenine dinucleotide - reduced + Pyruvate  (cytosol)
   Genes: maeA [b1479]

4. Malic enzyme (NADP) (ME2), EC 1.1.1.40
   L-Malate + Nicotinamide adenine dinucleotide phosphate -> CO2 + Nicotinamide adenine dinucleotide phosphate - reduced + Pyruvate  (cytosol)
   Genes: maeB [b2463]

5. Phosphoenolpyruvate carboxylase (PPC), EC 4.1.1.31
   CO2 + H2O + Phosphoenolpyruvate -> H+ + Oxaloacetate + Phosphate  (cytosol)
   Genes: ppc [b3956]

6. Phosphoenolpyruvate carboxykinase (PPCK), EC 4.1.1.49
   ATP + Oxaloacetate -> ADP + CO2 + Phosphoenolpyruvate  (cytosol)
   Genes: pck [b3403]

Genes: ppc, pck, aceA, aceB, glcB, maeA, maeB